One subsystem of Nitrosomonas_europaea_ATCC_19718_SEED_model (yw595/SEED), a genome-scale metabolic model of Nitrosomonas europaea ATCC 19718: 6 reactions and 5 genes.

- Glycine => 3 H+ + Iminoglycine in the cytosol. glycine oxidase (EC 1.4.3.19), encoded by peg.630.
- H2O + AIR <=> 0.5 O2 + Phosphate + 2 H+ + Glycolaldehyde + Toxopyrimidine in the cytosol. 4-amino-5-hydroxymethyl-2-methylpyrimidine synthetase, encoded by peg.38.
- ATP + Toxopyrimidine <=> ADP + 4-Amino-5-phosphomethyl-2-methylpyrimidine in the cytosol. ATP:4-amino-5-hydroxymethyl-2-methylpyrimidine 5-phosphotransferase (EC 2.7.1.49), encoded by peg.1365.
- ATP + 4-Amino-5-phosphomethyl-2-methylpyrimidine <=> ADP + 4-Amino-2-methyl-5-diphosphomethylpyrimidine in the cytosol. ATP:4-amino-2-methyl-5-phosphomethylpyrimidine phosphotransferase (EC 2.7.4.7), encoded by peg.1365.
- H+ + 4-Methyl-5--2-phosphoethyl-thiazole + 4-Amino-2-methyl-5-diphosphomethylpyrimidine <=> PPi + Thiamine phosphate in the cytosol. 2-Methyl-4-amino-5-hydroxymethylpyrimidine-diphosphate:4-methyl-5- (EC 2.5.1.3), encoded by peg.1364.
- ATP + Thiamine phosphate <=> ADP + TPP in the cytosol. ATP:thiamin-phosphate phosphotransferase (EC 2.7.4.16), encoded by peg.2447.

Subsystem: Thiamin biosynthesis